BIN_10_SEED_model (celawson87/reverseEcology): Pentose phosphate pathway
Organism: an organism or community that the file does not name
6 reactions and 7 genes.
The model file names no subsystems; reactions are grouped by the subsystem or pathway that their identifiers have in BiGG, VMH, KEGG or MetaCyc, so a group may be only a fragment of its pathway.

1. 2-Deoxy-D-ribose-5-phosphate acetaldehyde-lyase, EC 4.1.2.4
   deoxyribose-5-phosphate ⇌ Glyceraldehyde3-phosphate + Acetaldehyde  (cytosol_0)
   Genes: kb|g.261665.CDS.521

2. Sedoheptulose-7-phosphate:D-glyceraldehyde-3-phosphate, EC 2.2.1.1
   Sedoheptulose7-phosphate + Glyceraldehyde3-phosphate ⇌ D-Xylulose5-phosphate + ribose-5-phosphate  (cytosol_0)
   Genes: kb|g.261665.CDS.418

3. ATP:D-ribose-5-phosphate pyrophosphotransferase, EC 2.7.6.1
   ATP + ribose-5-phosphate ⇌ AMP + PRPP  (cytosol_0)
   Genes: kb|g.261665.CDS.556

4. D-Ribose-5-phosphate ketol-isomerase, EC 5.3.1.6
   ribose-5-phosphate ⇌ D-Ribulose5-phosphate  (cytosol_0)
   Genes: kb|g.261665.CDS.846 or kb|g.261665.CDS.475

5. D-Ribulose-5-phosphate 3-epimerase, EC 5.1.3.1
   D-Ribulose5-phosphate ⇌ D-Xylulose5-phosphate  (cytosol_0)
   Genes: kb|g.261665.CDS.1052

6. Sedoheptulose-7-phosphate:D-glyceraldehyde-3-phosphate, EC 2.2.1.2
   Sedoheptulose7-phosphate + Glyceraldehyde3-phosphate ⇌ D-Erythrose4-phosphate + D-fructose-6-phosphate  (cytosol_0)
   Genes: kb|g.261665.CDS.417